AGORA2 Lactobacillus iners 7 1 47FAA: Glycerophospholipid metabolism
Organism: Lactobacillus iners 7 1 47FAA
42 reactions and 7 genes.
Reactions are grouped by the subsystem they have in other AGORA2 strains.

reaction | equation | compartment | EC | gene rule | PMID
DAGK180: diacylglycerol kinase (n-C18:0) | 1,2-Diacyl-sn-glycerol (dioctadecanoyl, n-C18:0) + ATP → ADP + H+ + 1,2-dioctadecanoyl-sn-glycerol 3-phosphate | cytoplasm | 2.7.1.107 | - | -
DASYN180: CDP-diacylglycerol synthetase (n-C18:0) | CTP + H+ + 1,2-dioctadecanoyl-sn-glycerol 3-phosphate → CDP-1,2-dioctadecanoylglycerol + Diphosphate | cytoplasm | 2.7.7.41 | HMPREF1027_RS04730 | -
PGSA180: Phosphatidylglycerol synthase (n-C18:0) | CDP-1,2-dioctadecanoylglycerol + Glycerol 3-phosphate → CMP + H+ + Phosphatidylglycerophosphate (dioctadecanoyl, n-C18:0) | cytoplasm | 2.7.8.5 | HMPREF1027_RS02295 | -
PGPP180: phosphatidylglycerol phosphate phosphatase (n-C18:0) | H2O + Phosphatidylglycerophosphate (dioctadecanoyl, n-C18:0) → Phosphatidylglycerol (dioctadecanoyl, n-C18:0) + phosphate | cytoplasm | 3.1.3.27 | - | -
CLPNS180: stearoyl-cardiolipin synthase | 2 Phosphatidylglycerol (dioctadecanoyl, n-C18:0) ⇌ cardiolipin (tetraoctadecanoyl, n-C18:0) + Glycerol | cytoplasm | 2.7.8.- | - | -
PSSA180: Phosphatidylserine syntase (n-C18:0) | CDP-1,2-dioctadecanoylglycerol + L-serine → CMP + H+ + phosphatidylserine (dioctadecanoyl, n-C18:0) | cytoplasm | 2.7.8.8 | - | -
PSD180: Phosphatidylserine decarboxylase (n-C18:0) | H+ + phosphatidylserine (dioctadecanoyl, n-C18:0) → CO2 + phosphatidylethanolamine (dioctadecanoyl, n-C18:0) | cytoplasm | 4.1.1.65 | - | -
DASYN120: CDP-diacylglycerol synthetase (n-C12:0) | CTP + H+ + 1,2-didodecanoyl-sn-glycerol 3-phosphate → CDP-1,2-didodecanoylglycerol + Diphosphate | cytoplasm | 2.7.7.41 | HMPREF1027_RS04730 | -
PGSA120: Phosphatidylglycerol synthase (n-C12:0) | CDP-1,2-didodecanoylglycerol + Glycerol 3-phosphate → CMP + H+ + Phosphatidylglycerophosphate (didodecanoyl, n-C12:0) | cytoplasm | 2.7.8.5 | HMPREF1027_RS02295 | -
DASYN140: CDP-diacylglycerol synthetase (n-C14:0) | CTP + H+ + 1,2-ditetradecanoyl-sn-glycerol 3-phosphate → CDP-1,2-ditetradecanoylglycerol + Diphosphate | cytoplasm | 2.7.7.41 | HMPREF1027_RS04730 | -
PGSA140: Phosphatidylglycerol synthase (n-C14:0) | CDP-1,2-ditetradecanoylglycerol + Glycerol 3-phosphate → CMP + H+ + Phosphatidylglycerophosphate (ditetradecanoyl, n-C14:0) | cytoplasm | 2.7.8.5 | HMPREF1027_RS02295 | -
DASYN141: CDP-diacylglycerol synthetase (n-C14:1) | CTP + H+ + 1,2-ditetradec-7-enoyl-sn-glycerol 3-phosphate → CDP-1,2-ditetradec-7-enoylglycerol + Diphosphate | cytoplasm | 2.7.7.41 | HMPREF1027_RS04730 | -
PGSA141: Phosphatidylglycerol synthase (n-C14:1) | CDP-1,2-ditetradec-7-enoylglycerol + Glycerol 3-phosphate → CMP + H+ + Phosphatidylglycerophosphate (ditetradec-7-enoyl, n-C14:1) | cytoplasm | 2.7.8.5 | HMPREF1027_RS02295 | -
DASYN160: CDP-diacylglycerol synthetase (n-C16:0) | CTP + H+ + 1,2-dihexadecanoyl-sn-glycerol 3-phosphate → CDP-1,2-dihexadecanoylglycerol + Diphosphate | cytoplasm | 2.7.7.41 | HMPREF1027_RS04730 | -
PGSA160: Phosphatidylglycerol synthase (n-C16:0) | CDP-1,2-dihexadecanoylglycerol + Glycerol 3-phosphate → CMP + H+ + Phosphatidylglycerophosphate (dihexadecanoyl, n-C16:0) | cytoplasm | 2.7.8.5 | HMPREF1027_RS02295 | -
DASYN161: CDP-diacylglycerol synthetase (n-C16:1) | CTP + H+ + 1,2-dihexadec-9-enoyl-sn-glycerol 3-phosphate → CDP-1,2-dihexadec-9-enoylglycerol + Diphosphate | cytoplasm | 2.7.7.41 | HMPREF1027_RS04730 | -
PGSA161: Phosphatidylglycerol synthase (n-C16:1) | CDP-1,2-dihexadec-9-enoylglycerol + Glycerol 3-phosphate → CMP + H+ + Phosphatidylglycerophosphate (dihexadec-9-enoyl, n-C16:1) | cytoplasm | 2.7.8.5 | HMPREF1027_RS02295 | -
DASYN181: CDP-diacylglycerol synthetase (n-C18:1) | CTP + H+ + 1,2-dioctadec-11-enoyl-sn-glycerol 3-phosphate → CDP-1,2-dioctadec-11-enoylglycerol + Diphosphate | cytoplasm | 2.7.7.41 | HMPREF1027_RS04730 | -
PGSA181: Phosphatidylglycerol synthase (n-C18:1) | CDP-1,2-dioctadec-11-enoylglycerol + Glycerol 3-phosphate → CMP + H+ + Phosphatidylglycerophosphate (dioctadec-11-enoyl, n-C18:1) | cytoplasm | 2.7.8.5 | HMPREF1027_RS02295 | -
DASYNAI15: anteisopentadecanoyl-phosphatidate cytidylyltransferase | CTP + H+ + 1,2-dianteisopentadecanoyl-sn-glycerol 3-phosphate (12-methyl-tetradecanoyl, anteiso-C15) → CDP-1,2-dianteisopentadecanoylglycerol (12-methyl-tetradecanoyl, anteiso-C15) + Diphosphate | cytoplasm | 2.7.7.41 | HMPREF1027_RS04730 | -
PGSAAI15: anteisopentadecanoyl-CDPdiacylglycerolsn-glycerol-3-phosphate 3-phosphatidyltransferase | CDP-1,2-dianteisopentadecanoylglycerol (12-methyl-tetradecanoyl, anteiso-C15) + Glycerol 3-phosphate → CMP + H+ + Phosphatidylglycerophosphate (12-methyl-tetradecanoyl, anteiso-C15) | cytoplasm | 2.7.8.5 | HMPREF1027_RS02295 | -
DASYNAI17: anteisoheptadecanoyl-phosphatidate cytidylyltransferase | CTP + H+ + 1,2-dianteisoheptadecanoyl-sn-glycerol 3-phosphate (14-methyl-hexadecanoyl, anteiso-C17) → CDP-1,2-dianteisoheptadecanoylglycerol (14-methyl-hexadecanoyl, anteiso-C17) + Diphosphate | cytoplasm | 2.7.7.41 | HMPREF1027_RS04730 | -
PGSAAI17: anteisoheptadecanoyl-CDPdiacylglycerolsn-glycerol-3-phosphate 3-phosphatidyltransferase | CDP-1,2-dianteisoheptadecanoylglycerol (14-methyl-hexadecanoyl, anteiso-C17) + Glycerol 3-phosphate → CMP + H+ + Phosphatidylglycerophosphate (14-methyl-hexadecanoyl, anteiso-C17) | cytoplasm | 2.7.8.5 | HMPREF1027_RS02295 | -
DASYNI14: isotetradecanoyl-phosphatidate cytidylyltransferase | CTP + H+ + 1,2-diisotetradecanoyl-sn-glycerol 3-phosphate (12-methyl-tridecanoyl, iso-C14) → CDP-1,2-diisotetradecanoylglycerol (12-methyl-tridecanoyl, iso-C14) + Diphosphate | cytoplasm | 2.7.7.41 | HMPREF1027_RS04730 | -
PGSAI14: isotetradecanoyl-CDPdiacylglycerolsn-glycerol-3-phosphate 3-phosphatidyltransferase | CDP-1,2-diisotetradecanoylglycerol (12-methyl-tridecanoyl, iso-C14) + Glycerol 3-phosphate → CMP + H+ + Phosphatidylglycerophosphate (12-methyltridecanoyl, iso-C14) | cytoplasm | 2.7.8.5 | HMPREF1027_RS02295 | -
DASYNI15: isopentadecanoyl-phosphatidate cytidylyltransferase | CTP + H+ + 1,2-diisopentadecanoyl-sn-glycerol 3-phosphate (13-methyl-tetradecanoyl, iso-C15) → CDP-1,2-diisopentadecanoylglycerol (13-methyl-tetradecanoyl, iso-C15) + Diphosphate | cytoplasm | 2.7.7.41 | HMPREF1027_RS04730 | -
PGSAI15: isopentadecanoyl-CDPdiacylglycerolsn-glycerol-3-phosphate 3-phosphatidyltransferase | CDP-1,2-diisopentadecanoylglycerol (13-methyl-tetradecanoyl, iso-C15) + Glycerol 3-phosphate → CMP + H+ + Phosphatidylglycerophosphate (13-methyltetradecanoyl, iso-C15) | cytoplasm | 2.7.8.5 | HMPREF1027_RS02295 | -
DASYNI16: isohexadecanoyl-phosphatidate cytidylyltransferase | CTP + H+ + 1,2-diisohexadecanoyl-sn-glycerol 3-phosphate (14-methyl-pentadecanoyl, iso-C16) → CDP-1,2-diisohexadecanoylglycerol (14-methyl-pentadecanoyl, iso-C16) + Diphosphate | cytoplasm | 2.7.7.41 | HMPREF1027_RS04730 | -
PGSAI16: isohexadecanoyl-CDPdiacylglycerolsn-glycerol-3-phosphate 3-phosphatidyltransferase | CDP-1,2-diisohexadecanoylglycerol (14-methyl-pentadecanoyl, iso-C16) + Glycerol 3-phosphate → CMP + H+ + Phosphatidylglycerophosphate (14-methylpentadecanoyl, iso-C16) | cytoplasm | 2.7.8.5 | HMPREF1027_RS02295 | -
DASYNI17: isoheptadecanoyl-phosphatidate cytidylyltransferase | CTP + H+ + 1,2-diisoheptadecanoyl-sn-glycerol 3-phosphate (15-methyl-hexadecanoyl, iso-C17) → CDP-1,2-diisoheptadecanoylglycerol (15-methyl-hexadecanoyl, iso-C17) + Diphosphate | cytoplasm | 2.7.7.41 | HMPREF1027_RS04730 | -
PGSAI17: isoheptadecanoyl-CDPdiacylglycerolsn-glycerol-3-phosphate 3-phosphatidyltransferase | CDP-1,2-diisoheptadecanoylglycerol (15-methyl-hexadecanoyl, iso-C17) + Glycerol 3-phosphate → CMP + H+ + Phosphatidylglycerophosphate (15-methyl-hexadecanoyl, iso-C17) | cytoplasm | 2.7.8.5 | HMPREF1027_RS02295 | -
GPDDA1: Glycerophosphodiester Phosphodiesterase (Glycerophosphocholine) | sn-Glycero-3-phosphocholine + H2O → Choline + Glycerol 3-phosphate + H+ | cytoplasm | 3.1.4.2, 3.1.4.46 | HMPREF1027_RS03815 | -
G3PAT120: glycerol-3-phosphate acyltransferase (C12:0) | Dodecanoyl-ACP (n-C12:0ACP) + Glycerol 3-phosphate → 1-acyl-sn-glycerol 3-phosphate(2-) + acyl carrier protein | cytoplasm | 2.3.1.15 | HMPREF1027_RS05035 | -
STCOATA: stearyl-ACP[acyl-carrier-protein] transferase | CoA + Octadecanoyl-ACP (n-C18:0ACP) ⇌ acyl carrier protein + Stearoyl-CoA (n-C18:0CoA) | cytoplasm | 2.3.1.180 | HMPREF1027_RS04170 | -
G3PAT141: glycerol-3-phosphate acyltransferase (C14:1) | Glycerol 3-phosphate + cis-tetradec-7-enoyl-[acyl-carrier protein] (n-C14:1) → 1-tetradec-7-enoyl-sn-glycerol 3-phosphate + acyl carrier protein | cytoplasm | 2.3.1.15 | HMPREF1027_RS05035 | -
G3PAT160: glycerol-3-phosphate acyltransferase (C16:0) | Glycerol 3-phosphate + Palmitoyl-ACP (n-C16:0ACP) → 1-hexadecanoyl-sn-glycerol 3-phosphate + acyl carrier protein | cytoplasm | 2.3.1.15 | HMPREF1027_RS05035 | -
G3PCT: glycerol-3-phosphate cytidylyltransferase | CTP + Glycerol 3-phosphate + H+ → CDPglycerol + Diphosphate | cytoplasm | 2.7.7.39 | HMPREF1027_RS02040 | -
G3PD1: Glycerol-3-Phosphate Dehydrogenase (NAD) | Glycerol 3-phosphate + NAD+ ⇌ Dihydroxyacetone phosphate + H+ + NADH | cytoplasm | 1.1.1.94 | HMPREF1027_RS02230 | -
G3PD2: glycerol-3-phosphate dehydrogenase (NADP) | Glycerol 3-phosphate + NADP+ → Dihydroxyacetone phosphate + H+ + NADPH | cytoplasm | 1.1.1.94 | HMPREF1027_RS02230 | -
GPDDA2: Glycerophosphodiester phosphodiesterase (Glycerophosphoethanolamine) | sn-Glycero-3-phosphoethanolamine + H2O → Ethanolamine + Glycerol 3-phosphate + H+ | cytoplasm | 3.1.4.46 | HMPREF1027_RS03815 | -
GPDDA3: Glycerophosphodiester phosphodiesterase (Glycerophosphoserine) | Glycerophosphoserine + H2O → Glycerol 3-phosphate + H+ + L-serine | cytoplasm | 3.1.4.46 | HMPREF1027_RS03815 | -
GPDDA4: Glycerophosphodiester phosphodiesterase (Glycerophosphoglycerol) | Glycerophosphoglycerol + H2O → Glycerol 3-phosphate + Glycerol + H+ | cytoplasm | 3.1.4.46 | HMPREF1027_RS03815 | -

Genes: HMPREF1027_RS04730, HMPREF1027_RS05035, HMPREF1027_RS02040, HMPREF1027_RS02230, HMPREF1027_RS03815, HMPREF1027_RS02295, HMPREF1027_RS04170